Terpenoid backbone biosynthesis in Escherichia fergusonii ATCC 35469
Subsystem of Escherichia fergusonii ATCC 35469 (cgj-tang/MAMBO_MCMC_run), a genome-scale metabolic model of Escherichia fergusonii ATCC 35469. It holds 6 reactions and 3 genes.
The model file names no subsystems; reactions are grouped by the subsystem or pathway that their identifiers have in BiGG, VMH, KEGG or MetaCyc, so a group may be only a fragment of its pathway.

1. 4-hydroxy-3-methylbut-2-enyl diphosphate reductase (NADP), reversible, EC 1.17.1.2
   1-hydroxy-2-methyl-2-(E)-butenyl 4-diphosphate + H+ + NADPH ⇌ Dimethylallyl diphosphate + H2O + NADP+  (cytosol)
   Genes: g.2499.peg.1658 [g386]

2. 1-deoxy-D-xylulose reductoisomerase, reversible, EC 1.1.1.267
   1-deoxy-D-xylulose 5-phosphate + H+ + NADPH ⇌ 2-C-methyl-D-erythritol 4-phosphate + NADP+  (cytosol)
   Genes: g.2499.peg.1616 [g418]

3. isopentenyl-diphosphateNAD(P)+ oxidoreductase, EC 1.17.1.2
   1-hydroxy-2-methyl-2-(E)-butenyl 4-diphosphate + H+ + NADPH → H2O + Isopentenyl diphosphate + NADP+  (cytosol)
   Genes: g.2499.peg.1658 [g386]

4. geranylgeranyltranstransferase, EC 2.5.1.81
   2-trans,6-trans,10-trans-geranylgeranyl diphosphate(3-) + Isopentenyl diphosphate → all-trans-Pentaprenyl diphosphate + Diphosphate  (cytosol)
   Genes: g.2499.peg.2488 [g385]

5. trans-pentaprenyltranstransferase, EC 2.5.1.90
   Isopentenyl diphosphate + all-trans-Pentaprenyl diphosphate → all-trans-Hexaprenyl diphosphate + Diphosphate  (cytosol)
   Genes: g.2499.peg.2488 [g385]

6. all-trans-Heptaprenyltransferase, EC 2.5.1.90
   all-trans-Heptaprenyl diphosphate + Isopentenyl diphosphate → all-trans-Octaprenyl diphosphate + Diphosphate  (cytosol)
   Genes: g.2499.peg.2488 [g385]

Genes: g.2499.peg.1658, g.2499.peg.1616, g.2499.peg.2488